4-aminophenol degradation in an organism or community that the file does not name
Subsystem of agita_genomic (mishakula-group/Dechloromonas_agitata_GSM), a genome-scale metabolic model of an organism or community that the file does not name. It holds 3 reactions and 2 genes.

1. 3-oxoadipate:NAD+ oxidoreductase, EC 1.3.1.32
   H+-c0 + NADH-c0 + Maleylacetate => NAD-c0 + 3-Oxoadipate-c0  (cytosol)
   Genes: NZ_KI912532_1_1338018_1336594 or NZ_KI912532_1_1972421_1970919

2. 3-oxoadipate:NADP+ oxidoreductase, EC 1.3.1.32
   H+-c0 + NADPH-c0 + Maleylacetate => NADP-c0 + 3-Oxoadipate-c0  (cytosol)
   Genes: NZ_KI912532_1_1338018_1336594 or NZ_KI912532_1_1972421_1970919

3. maleylacetate reductase, EC 1.3.1.32
   H+-c0 + NADH-c0 + 5-Methylmaleylacetate => NAD-c0 + 2-Methyl-3-oxoadipate  (cytosol)
   Genes: NZ_KI912532_1_1338018_1336594 or NZ_KI912532_1_1972421_1970919

Genes: NZ_KI912532_1_1338018_1336594, NZ_KI912532_1_1972421_1970919